Cardiolipin Biosynthesis CL(15:0/18:1(9Z)/18:3(9Z,12Z,15Z)/20:1(11Z)) (SMP0098033, PW099056)

Organism: Drosophila melanogaster
Category: Metabolic

Description:
Cardiolipin (CL) is an important component of the inner mitochondrial membrane where it constitutes about 20% of the total lipid composition. It is essential for the optimal function of numerous enzymes that are involved in mitochondrial energy metabolism (Wikipedia). Cardiolipin biosynthesis occurs mainly in the mitochondria, but there also exists an alternative synthesis route for CDP-diacylglycerol that takes place in the endoplasmic reticulum. This second route may supplement this pathway. All membrane-localized enzymes are coloured dark green in the image. First, dihydroxyacetone phosphate (or glycerone phosphate) from glycolysis is used by the cytosolic enzyme glycerol-3-phosphate dehydrogenase [NAD(+)] to synthesize sn-glycerol 3-phosphate. Second, the mitochondrial outer membrane enzyme glycerol-3-phosphate acyltransferase esterifies an acyl-group to the sn-1 position of sn-glycerol 3-phosphate to form 1-acyl-sn-glycerol 3-phosphate (lysophosphatidic acid or LPA). Third, the enzyme 1-acyl-sn-glycerol-3-phosphate acyltransferase converts LPA into phosphatidic acid (PA or 1,2-diacyl-sn-glycerol 3-phosphate) by esterifying an acyl-group to the sn-2 position of the glycerol backbone. PA is then transferred to the inner mitochondrial membrane to continue cardiolipin synthesis. Fourth, magnesium-dependent phosphatidate cytidylyltransferase catalyzes the conversion of PA into CDP-diacylglycerol. Fifth, CDP-diacylglycerol--glycerol-3-phosphate 3-phosphatidyltransferase synthesizes phosphatidylglycerophosphate (PGP). Sixth, phosphatidylglycerophosphatase and protein-tyrosine phosphatase dephosphorylates PGP to form phosphatidylglycerol (PG). Last, cardiolipin synthase catalyzes the synthesis of cardiolipin by transferring a phosphatidyl group from a second CDP-diacylglycerol to PG. It requires a divalent metal cation cofactor.

Reactions and transport:
1. NADH + Dihydroxyacetone phosphate + Hydrogen Ion => NAD + Glycerol 3-phosphate; catalysed by Glycerol-3-phosphate dehydrogenase [NAD(+)], cytoplasmic (Gpdh)
2. Pentadecanoyl-CoA + Glycerol 3-phosphate => Coenzyme A + LPA(15:0/0:0); catalysed by BcDNA.GH07066 (mino)
3. Oleoyl-CoA + LPA(15:0/0:0) => Coenzyme A + PA(15:0/18:1(9Z)); catalysed by 1-acyl-sn-glycerol-3-phosphate acyltransferase (Agpat1)
4. Transport: PA(15:0/18:1(9Z)) [Mitochondrial Outer Membrane] => PA(15:0/18:1(9Z)) [Mitochondrial Inner Membrane]
5. PA(15:0/18:1(9Z)) + Cytidine triphosphate => CDP-DG(15:0/18:1(9Z)) + Pyrophosphate; catalysed by Phosphatidate cytidylyltransferase (CdsA-RA); EC 2.7.7.41
6. CDP-DG(15:0/18:1(9Z)) + Glycerol 3-phosphate => Cytidine monophosphate + PGP(15:0/18:1(9Z)); catalysed by CDP-diacylglycerol--glycerol-3-phosphate 3-phosphatidyltransferase (PL D); EC 2.7.8.5
7. Water + PGP(15:0/18:1(9Z)) => PG(15:0/18:1(9Z)) + Phosphate; catalysed by Phosphatidylglycerophosphatase and protein-tyrosine phosphatase 1 (PTPMT1)
8. PG(15:0/18:1(9Z)) + CDP-DG(18:3(9Z,12Z,15Z)/20:1(11Z)) => Cytidine monophosphate + CL(15:0/18:1(9Z)/18:3(9Z,12Z,15Z)/20:1(11Z)); catalysed by Probable cardiolipin synthase (CMP-forming) (CLS)

Linked pathways:
Glycolysis via Dihydroxyacetone phosphate

Proteins:
Phosphatidate cytidylyltransferase (CdsA-RA, B6IDT4); BcDNA.GH07066 (mino, Q9Y137); 1-acyl-sn-glycerol-3-phosphate acyltransferase (Agpat1, Q9VYJ4); Glycerol-3-phosphate dehydrogenase [NAD(+)], cytoplasmic (Gpdh, Q9VML0); CDP-diacylglycerol--glycerol-3-phosphate 3-phosphatidyltransferase (PL D, Q9VE36); Phosphatidylglycerophosphatase and protein-tyrosine phosphatase 1 (PTPMT1, Q9VCI6); Probable cardiolipin synthase (CMP-forming) (CLS, Q9VBN4)

Metabolites:
CDP-DG(15:0/18:1(9Z)); CDP-DG(18:3(9Z,12Z,15Z)/20:1(11Z)); CL(15:0/18:1(9Z)/18:3(9Z,12Z,15Z)/20:1(11Z)); Coenzyme A; Cytidine monophosphate; Cytidine triphosphate; Dihydroxyacetone phosphate; Glycerol 3-phosphate; Hydrogen Ion; LPA(15:0/0:0); NAD; NADH; Oleoyl-CoA; PA(15:0/18:1(9Z)); PG(15:0/18:1(9Z)); PGP(15:0/18:1(9Z)); Pentadecanoyl-CoA; Phosphate; Pyrophosphate; Water